glycogen degradation I in an organism or community that the file does not name
Subsystem of Mada85 (Talon-Jost/SynCom), a genome-scale metabolic model of an organism or community that the file does not name. It holds 24 reactions and 10 genes.

reaction | equation | compartment | EC | gene rule | PMID
sucrose glucohydrolase | H2O + Sucrose → D-Glucose + D-Fructose | cytosol | 3.2.1.20 | gnl_DSMZ_unitig_0_quiver_consensus_1556973_1558484 or gnl_DSMZ_unitig_0_quiver_consensus_2179670_2181211 | -
ATP:D-glucose 6-phosphotransferase | D-Glucose + ATP → H+ + ADP + D-glucose-6-phosphate | cytosol | 2.7.1.1, 2.7.1.2 | gnl_DSMZ_unitig_0_quiver_consensus_1389024_1389956 or gnl_DSMZ_unitig_0_quiver_consensus_1389965_1390927 or gnl_DSMZ_unitig_0_quiver_consensus_1551657_1550896 or gnl_DSMZ_unitig_0_quiver_consensus_1924343_1925011 | -
alpha-D-Glucose 1-phosphate 1,6-phosphomutase | Glucose-1-phosphate ⇌ D-glucose-6-phosphate | cytosol | 5.4.2.2, 2.7.5.1 | gnl_DSMZ_unitig_0_quiver_consensus_2338819_2337404 or gnl_DSMZ_unitig_0_quiver_consensus_2406976_2408379 | -
Amylomaltase (maltotriose) | Maltose + Amylotriose ⇌ D-Glucose + Maltotetraose | cytosol | 2.4.1.25, 2.4.1.3 | gnl_DSMZ_unitig_0_quiver_consensus_654417_656504 | -
Amylomaltase (maltotetraose) | Maltose + Maltotetraose ⇌ D-Glucose + Maltopentaose | cytosol | 2.4.1.25, 2.4.1.3 | gnl_DSMZ_unitig_0_quiver_consensus_654417_656504 | -
Amylomaltase (maltopentaose) | Maltose + Maltopentaose ⇌ D-Glucose + Maltohexaose | cytosol | 2.4.1.25, 2.4.1.3 | gnl_DSMZ_unitig_0_quiver_consensus_654417_656504 | -
Amylomaltase (maltohexaose) | Maltose + Maltohexaose ⇌ D-Glucose + Maltoheptaose | cytosol | 2.4.1.25, 2.4.1.3 | gnl_DSMZ_unitig_0_quiver_consensus_654417_656504 | -
D-Ribose 1,5-phosphomutase | Ribose 1-phosphate ⇌ ribose-5-phosphate | cytosol | 5.4.2.2, 2.7.5.1 | gnl_DSMZ_unitig_0_quiver_consensus_2338819_2337404 or gnl_DSMZ_unitig_0_quiver_consensus_2406976_2408379 | -
alpha-D-Hexose 1-phosphate 1,6-phosphomutase | alpha-D-Hexose 1-phosphate ⇌ alpha-D-Hexose 6-phosphate | cytosol | 5.4.2.2, 2.7.5.1 | gnl_DSMZ_unitig_0_quiver_consensus_2338819_2337404 or gnl_DSMZ_unitig_0_quiver_consensus_2406976_2408379 | -
Maltodextrin glucosidase (maltotriose) | H2O + Amylotriose → D-Glucose + Maltose | cytosol | 3.2.1.20 | gnl_DSMZ_unitig_0_quiver_consensus_1556973_1558484 or gnl_DSMZ_unitig_0_quiver_consensus_2179670_2181211 | -
maltose glucohydrolase | H2O + Maltose → 2 D-Glucose | cytosol | 3.2.1.20 | gnl_DSMZ_unitig_0_quiver_consensus_1556973_1558484 or gnl_DSMZ_unitig_0_quiver_consensus_2179670_2181211 | -
1,4-alpha-D-Glucan:orthophosphate alpha-D-glucosyltransferase | Phosphate + Starch → Glucose-1-phosphate + Amylose | cytosol | 2.4.1.1 | gnl_DSMZ_unitig_0_quiver_consensus_886619_888703 | -
glycogen phosphorylase | Phosphate + branching glycogen ⇌ Glucose-1-phosphate + glycogen(n-1)branch | cytosol | 2.4.1.1 | gnl_DSMZ_unitig_0_quiver_consensus_886619_888703 | -
alpha-D-glucose 1,6-phosphomutase | Glucose-1-phosphate ⇌ beta-D-Glucose 6-phosphate | cytosol | 5.4.2.2, 2.7.5.1 | gnl_DSMZ_unitig_0_quiver_consensus_2338819_2337404 or gnl_DSMZ_unitig_0_quiver_consensus_2406976_2408379 | -
Maltodextrin glucosidase (dextrin) | 5 H2O + Dextrin → 6 D-Glucose | cytosol | 3.2.1.20 | gnl_DSMZ_unitig_0_quiver_consensus_1556973_1558484 or gnl_DSMZ_unitig_0_quiver_consensus_2179670_2181211 | -
maltose glucohydrolase | H2O + alpha-Maltose → 2 ALPHA-D-GLUCOSE | cytosol | 3.2.1.20 | gnl_DSMZ_unitig_0_quiver_consensus_1556973_1558484 or gnl_DSMZ_unitig_0_quiver_consensus_2179670_2181211 | -
ATP:alpha-D-glucose 6-phosphotransferase | ATP + ALPHA-D-GLUCOSE → H+ + ADP + 6-O-phosphonato-alpha-D-glucopyranose | cytosol | 2.7.1.1, 2.7.1.2 | gnl_DSMZ_unitig_0_quiver_consensus_1389024_1389956 or gnl_DSMZ_unitig_0_quiver_consensus_1389965_1390927 or gnl_DSMZ_unitig_0_quiver_consensus_1551657_1550896 or gnl_DSMZ_unitig_0_quiver_consensus_1924343_1925011 | -
maltose glucohydrolase | H2O + beta-Maltose → 2 ALPHA-D-GLUCOSE | cytosol | 3.2.1.20 | gnl_DSMZ_unitig_0_quiver_consensus_1556973_1558484 or gnl_DSMZ_unitig_0_quiver_consensus_2179670_2181211 | -
sucrose glucohydrolase | H2O + Sucrose → beta-D-Glucose + D-Fructose | cytosol | 3.2.1.20 | gnl_DSMZ_unitig_0_quiver_consensus_1556973_1558484 or gnl_DSMZ_unitig_0_quiver_consensus_2179670_2181211 | -
ATP:beta-D-glucose 6-phosphotransferase | beta-D-Glucose + ATP → H+ + ADP + beta-D-Glucose 6-phosphate | cytosol | 2.7.1.1, 2.7.1.2 | gnl_DSMZ_unitig_0_quiver_consensus_1389024_1389956 or gnl_DSMZ_unitig_0_quiver_consensus_1389965_1390927 or gnl_DSMZ_unitig_0_quiver_consensus_1551657_1550896 or gnl_DSMZ_unitig_0_quiver_consensus_1924343_1925011 | -
sucrose glucohydrolase | H2O + Sucrose → D-Fructose + ALPHA-D-GLUCOSE | cytosol | 3.2.1.20 | gnl_DSMZ_unitig_0_quiver_consensus_1556973_1558484 or gnl_DSMZ_unitig_0_quiver_consensus_2179670_2181211 | -
D-Ribose 1,5-phosphomutase | Ribose 1-phosphate ⇌ alpha-D-Ribose 5-phosphate | cytosol | 5.4.2.2, 2.7.5.1 | gnl_DSMZ_unitig_0_quiver_consensus_2338819_2337404 or gnl_DSMZ_unitig_0_quiver_consensus_2406976_2408379 | -
R06185 | Phosphate + Dextrin → Glucose-1-phosphate + Amylose | cytosol | 2.4.1.1 | gnl_DSMZ_unitig_0_quiver_consensus_886619_888703 | -
maltodextrin glucosidase | 3 H2O + Maltodextrin → 4 D-Glucose | cytosol | 3.2.1.20 | gnl_DSMZ_unitig_0_quiver_consensus_1556973_1558484 or gnl_DSMZ_unitig_0_quiver_consensus_2179670_2181211 | -